Arginine and proline metabolism in an organism or community that the file does not name
Subsystem of S97_minglc_871_04-11-2021 (andreas-wagner-uzh/community-assembly-2022), a genome-scale metabolic model of an organism or community that the file does not name. It holds 15 reactions.
The model file names no subsystems; reactions are grouped by the subsystem or pathway that their identifiers have in BiGG, VMH, KEGG or MetaCyc, so a group may be only a fragment of its pathway.

1. L-Arginine iminohydrolase
   H2O + L-Arginine ⇌ NH3 + citr-L  (cytosol)

2. rxn02326
   H2O + 1-Pyrroline-2-carboxylate → 2-Oxo-5-aminovalerate  (cytosol)

3. 4-Guanidinobutanamide amidohydrolase
   H2O + 4-Guanidinobutanamide → NH3 + 4-Guanidinobutanoate  (cytosol)

4. D-Aspartate:2-oxoglutarate aminotransferase
   Oxaloacetate + (2S,4R)-2-amino-4-hydroxypentanedioate → D-Aspartate + (2R)-2-hydroxy-4-oxopentanedioate  (cytosol)

5. 4-Aminobutyraldehyde:NAD+ oxidoreductase
   H2O + NADP + 4-Aminobutanal → NADPH + H+ + 4abut  (cytosol)

6. L-Arginine:glycine amidinotransferase
   L-Arginine + 4abut → Ornithine + 4-Guanidinobutanoate  (cytosol)

7. L-Ornithine ammonia-lyase(cyclizing)
   Ornithine ⇌ NH3 + L-Proline  (cytosol)

8. L-Proline racemase
   L-Proline → D-Proline  (cytosol)

9. L-Ornithine:2-oxo-acid aminotransferase
   2-Oxoglutarate + Ornithine ⇌ L-Glutamate + glu5sa  (cytosol)

10. L-Glutamate 5-semialdehyde:NAD+ oxidoreductase
   H2O + NAD + glu5sa ⇌ NADH + L-Glutamate + H+  (cytosol)

11. L-Histidine:4-aminobutanoate ligase (AMP-forming)
   ATP + L-Histidine + 4abut ⇌ PPi + AMP + Homocarnosine  (cytosol)

12. N-Carbamoylputrescine amidohydrolase
   H2O + N-Carbamoylputrescine → CO2 + NH3 + Putrescine  (cytosol)

13. L-erythro-4-Hydroxyglutamate:2-oxoglutarate aminotransferase
   2-Oxoglutarate + (2S,4R)-2-amino-4-hydroxypentanedioate → L-Glutamate + (2R)-2-hydroxy-4-oxopentanedioate  (cytosol)

14. trans-4-Hydroxy-L-proline:NADP+ 5-oxidoreductase
   NADPH + H+ + 3-Hydroxy-L-1-pyrroline-5-carboxylate → NADP + trans-4-Hydroxy-L-proline  (cytosol)

15. trans-4-Hydroxy-L-proline:NAD+ oxidoreductase
   FAD + trans-4-Hydroxy-L-proline → fadh2 + 3-Hydroxy-L-1-pyrroline-5-carboxylate  (cytosol)